One subsystem of SRR9220650.asm1 (Gibbons-Lab/2021_microbiome_course_data), a genome-scale metabolic model of an organism or community that the file does not name: 9 reactions and 1 gene.
The model file names no subsystems; reactions are grouped by the subsystem or pathway that their identifiers have in BiGG, VMH, KEGG or MetaCyc, so a group may be only a fragment of its pathway.

reaction | equation | compartment | EC | gene rule | PMID
Toluene monooxygenase  pWW0 | H+ + NADH + O2 + P-methyltoluene -> 4-methylbenzyl alcohol + H2O + NAD+ | cytosol | 1.14.13.- | - | -
Benzyl alcohol dehydrogenase | 4-methylbenzyl alcohol + NAD+ -> P-methylbenzaldehyde + H+ + NADH | cytosol | 1.1.1.21, 1.1.1.90 | - | -
Benzaldehyde dehydrogenase | P-methylbenzaldehyde + H2O + NAD+ -> 2 H+ + NADH + P-toluate | cytosol | 1.2.1.28, 1.2.1.3, 1.2.1.7 | - | -
Benzoate 1 2 dioxygenase | H+ + NADH + O2 + P-toluate -> Cis-1,2-Dihydroxy-4-methylcyclohexa-3,5-diene-1-carboxylate + NAD+ | cytosol | 1.14.12.-, 1.14.12.10 | - | -
1 2 dihydrodihydroxybenzoate dehydrogenase | Cis-1,2-Dihydroxy-4-methylcyclohexa-3,5-diene-1-carboxylate + NAD+ -> 4-Methylcatechol + CO2 + NADH | cytosol | 1.3.1.67 | - | -
Catechol 2 3 dioxygenase | 4-Methylcatechol + O2 -> H+ + 2-Hydroxy-5-methyl-cis,cis-muconic semialdehyde | cytosol | 1.13.11.2 | - | -
2 hydroxymuconic semi aldehyde  p xylene | H2O + 2-Hydroxy-5-methyl-cis,cis-muconic semialdehyde -> 2-Hydroxy-cis-hex-2,4-dienoate + Formate + H+ | cytosol | 3.7.1.9 | - | -
2 oxopent 4 enoate hydratase p xylene | 2-Hydroxy-cis-hex-2,4-dienoate + H2O -> 4-Hydroxy-2-oxohexanoic acid | cytosol | 4.2.1.132, 4.2.1.80 | - | -
4-hydroxy-2-oxopentanoate aldolase(p-xylene) | 4-Hydroxy-2-oxohexanoic acid -> Propanal + Pyruvate | cytosol | 4.1.2.n4, 4.1.3.39, 4.1.3.43 | k141_105_140 | -

Subsystem: Aromatic Compounds Degradation, Toluene Pathway